One subsystem of SRR9205656.asm1 (Gibbons-Lab/2021_microbiome_course_data), a genome-scale metabolic model of an organism or community that the file does not name: 5 reactions and 9 genes.
The model file names no subsystems; reactions are grouped by the subsystem or pathway that their identifiers have in BiGG, VMH, KEGG or MetaCyc, so a group may be only a fragment of its pathway.

reaction | equation | compartment | EC | gene rule | PMID
FRD5 | Fumarate + Menaquinol 6 -> Menaquinone 6 + Succinate | cytosol | 1.3.99.1 | - | -
2-oxoglutarate synthase (rev) | 2-Oxoglutarate + Coenzyme A + Oxidized ferredoxin -> H+ + CO2 + Reduced ferredoxin + Succinyl-CoA | cytosol | 1.2.7.3 | k141_120_78 and k141_120_79 | -
Pyruvate carboxylase | ATP + Bicarbonate + Pyruvate -> ADP + H+ + Oxaloacetate + Phosphate | cytosol | 6.4.1.1 | k141_41_62 or k141_94_29 or k141_97_23 or k141_97_24 or (k141_94_29 and k141_97_23) | -
Pyruvate dehydrogenase (dihydrolipoamide dehydrogenase) reversible | Dihydrolipoamide + Nicotinamide adenine dinucleotide -> H+ + Lipoamide + Nicotinamide adenine dinucleotide - reduced | cytosol | 1.8.1.4 | k141_122_31 or k141_28_27 or k141_76_72 | -
Oxoglutarate dehydrogenase (lipoamide) | 2-Oxoglutarate + H+ + Lipoamide <-> CO2 + S Succinyldihydrolipoamide | cytosol | 1.2.4.2 | - | -

Subsystem: TCA cycle